One subsystem of AGORA2 Escherichia coli H120, a genome-scale metabolic model of Escherichia coli H120, version 2.01: 21 reactions and 20 genes.

reaction | equation | compartment | EC | gene rule | PMID
acetyl-CoA C-acyltransferase (butanoyl-CoA) (r) | Acetyl-CoA + Butanoyl-CoA ⇌ 3-Oxohexanoyl-CoA + CoA | cytosol | 2.3.1.16 | (WP_000531953.1 or EREG_RS01830 or WP_000438743.1 or EREG_RS06005) or (EREG_RS01830 or EREG_RS13960 or WP_001206185.1 or WP_000656045.1 or EREG_RS06005) | -
acetyl-CoA C-acyltransferase (hexanoyl-CoA) (r) | Acetyl-CoA + Hexanoyl-CoA (n-C6:0CoA) ⇌ 3-Oxooctanoyl-CoA + CoA | cytosol | 2.3.1.16 | WP_000438743.1 or EREG_RS01830 or WP_000531953.1 or EREG_RS06005 | -
acetyl-CoA C-acyltransferase (octanoyl-CoA) (r) | Acetyl-CoA + Octanoyl-CoA (n-C8:0CoA) ⇌ 3-Oxodecanoyl-CoA + CoA | cytosol | 2.3.1.16 | EREG_RS06005 or WP_000438743.1 or EREG_RS01830 or WP_000531953.1 | -
acetyl-CoA C-acyltransferase (decanoyl-CoA) (r) | Acetyl-CoA + Decanoyl-CoA (n-C10:0CoA) ⇌ 3-Oxododecanoyl-CoA + CoA | cytosol | 2.3.1.16 | EREG_RS01830 or WP_000438743.1 or WP_000531953.1 or EREG_RS06005 | -
acetyl-CoA C-acyltransferase (dodecanoyl-CoA) (r) | Acetyl-CoA + Dodecanoyl-CoA (n-C12:0CoA) ⇌ 3-Oxotetradecanoyl-CoA + CoA | cytosol | 2.3.1.16 | EREG_RS06005 or EREG_RS01830 or WP_000438743.1 or WP_000531953.1 | -
acetyl-CoA C-acyltransferase (tetradecanoyl-CoA) (r) | Acetyl-CoA + Tetradecanoyl-CoA (n-C14:0CoA) ⇌ 3-oxopalmitoyl-CoA(4-) + CoA | cytosol | 2.3.1.16 | EREG_RS01830 or WP_000438743.1 or WP_000531953.1 or EREG_RS06005 | -
O-Acylcarnitine acylhydrolase | H2O + O-Acylcarnitine ⇌ R total + L-Carnitine + H+ | cytosol | - | EREG_RS16400 or WP_000815435.1 | -
crotonobetainyl-CoA: carnitine CoA transferase | L-Carnitine + crotonobetainyl-CoA ⇌ L-Carnitinyl-CoA + crotonobetaine | cytosol | 2.8.3.21 | EREG_RS10440 | -
Butyrobetainyl-CoA conversion to crotonobetainyl-CoA | gamma-butyrobetainyl-CoA + NAD+ ⇌ crotonobetainyl-CoA + H+ + NADH | cytosol | - | - | -
Acylcoa Hydrolase, Cis, Cis-11, 14-Eicosadienoyl Coenzyme A | cis,cis-11,14-eicosadienoyl-CoA + H2O → CoA + Cis,Cis-11,14-Eicosadienoic Acid + H+ | cytosol | - | EREG_RS08710 or EREG_RS06855 | -
(13Z,16Z)-Docosadi-13,16-enoyl-CoA hydrolase | (13Z,16Z)-Docosadi-13,16-enoyl-CoA + H2O ⇌ CoA + 13,16-Docosadienoic acid + 2 H+ | cytosol | - | EREG_RS08710 or EREG_RS06855 | -
fatty-acyl-ACP hydrolase | H2O + Octanoyl-ACP (n-C8:0ACP) → acyl carrier protein + H+ + octanoate (n-C8:0) | cytosol | 3.1.2.21 | EREG_RS08710 or EREG_RS06855 | -
Acetyl Coenzyme A Acp Transacylase | acyl carrier protein + Acetyl-CoA ⇌ Acetyl-ACP + CoA | cytosol | 2.3.1.38 | unknown gene and EREG_RS18250 | -
fatty-acyl-ACP hydrolase | Decanoyl-ACP (n-C10:0ACP) + H2O ⇌ acyl carrier protein + caprate + H+ | cytosol | - | EREG_RS08710 or EREG_RS06855 | -
Malonyl Coenzyme A-Acp Transacylase | acyl carrier protein + Malonyl-CoA ⇌ CoA + Malonyl-[acyl-carrier protein] | cytosol | 2.3.1.85 | EREG_RS18255 | -
(3S)-3-Hydroxyacyl-CoA:NAD+ oxidoreductase | (S)-3-Hydroxyacyl-CoA + NAD+ ⇌ 3-Oxoacyl-CoA + H+ + NADH | cytosol | - | EREG_RS06010 or EREG_RS01835 | -
Palmitoyl Coenzyme A Hydrolase | clupanodonyl CoA + H2O → clupanodonic acid + CoA + H+ | cytosol | 3.1.2.2 | EREG_RS06855 or EREG_RS08710 | -
Palmitoyl Coenzyme A Hydrolase | 11Z,14Z,17Z-Eicosatrienoyl Coenzyme A + H2O → 11,14,17-Eicosatrienoic acid + CoA + H+ | cytosol | 3.1.2.2 | EREG_RS08710 or EREG_RS06855 | -
Palmitoyl Coenzyme A Hydrolase | adrenyl coenzyme A + H2O → adrenic acid + CoA + H+ | cytosol | 3.1.2.2 | EREG_RS06855 or EREG_RS08710 | -
Palmitoyl-CoA:retinol O-acyltransferase | O2 + Palmitoyl-CoA (n-C16:0CoA) + All-trans-Retinol → Retinyl Palmitate + CoA + H2O | cytosol | - | EREG_RS06215 or WP_000086722.1 | -
(5-Glutamyl)-Peptide:Amino-Acid 5-Glutamyltransferase Arachidonic Acid Metabolism | H2O + leukotriene C4(2-) ⇌ L-glutamate + Leukotriene D4 | cytosol | 3.4.19.14 | WP_000568418.1 or WP_000513752.1 | -

Subsystem: Fatty acid oxidation